output (mishakula-group/BioEMMA_article): ubiquinol-10 biosynthesis (eukaryotic)
Organism: an organism or community that the file does not name
14 reactions and 4 genes.

reaction | equation | compartment | EC | gene rule | PMID
rxn03224_c0: S-adenosyl-L-methionine:3-hexaprenyl-4,5-dihydroxylate O-methyltransferase | S-Adenosyl-L-methionine + 3-Hexaprenyl-4,5-dihydroxybenzoate ⇌ H+ + S-Adenosyl-homocysteine + 3-Hexaprenyl-4-hydroxy-5-methoxybenzoate | cytosol | 2.1.1.114 | GJPNBCKF_00955 | -
rxn05003_c0: S-adenosyl-L-methionine:2-nonaprenyl-3-methyl-5-hydroxy-6-methoxy-1,4-benzoquinone 3-O-methyltransferase | S-Adenosyl-L-methionine + 3-Demethylubiquinone-9 ⇌ S-Adenosyl-homocysteine + Ubiquinone-9 | cytosol | 2.1.1.64 | GJPNBCKF_00955 | -
rxn08353_c0: 5-demethylubiquinone-8 methyltransferase | S-Adenosyl-L-methionine + 2-Octaprenyl-3-methyl-5-hydroxy-6-methoxy-1,4-benzoquinol ⇌ H+ + S-Adenosyl-homocysteine + Ubiquinol-8 | cytosol | 2.1.1.64 | GJPNBCKF_00955 | -
rxn11946_c0: 3-demethylubiquinone-9 3-o-methyltransferase | S-Adenosyl-L-methionine + 2-Octaprenyl-3-methyl-5-hydroxy-6-methoxy-1,4-benzoquinone ⇌ H+ + S-Adenosyl-homocysteine + Ubiquinone-8 | cytosol | 2.1.1.64 | GJPNBCKF_00955 | -
rxn13186_c0: S-adenosyl-L-methionine:2-hexaprenyl-3-methyl-5-hydroxy-6-methoxy-1,4-benzoquinone 3-O-methyltransferase | S-Adenosyl-L-methionine + 2-Hexaprenyl-3-methyl-5-hydroxy-6-methoxy-1,4-benzoquinone ⇌ S-Adenosyl-homocysteine + Ubiquinone-6 | cytosol | 2.1.1.114 | GJPNBCKF_00955 | -
rxn14042_c0: S-adenosyl-L-methionine:3-Polyprenyl-4,5-dihydroxylate5-O-methyltransferase | S-Adenosyl-L-methionine + 3-Polyprenyl-4,5-dihydroxybenzoate ⇌ H+ + S-Adenosyl-homocysteine + 3-Polyprenyl-4-hydroxy-5-methoxybenzoate | cytosol | 2.1.1.114 | GJPNBCKF_00955 | -
rxn15785_c0: R08781 | S-Adenosyl-L-methionine + 2-Polyprenyl-3-methyl-5-hydroxy-6-methoxy-1,4-benzoquinone ⇌ H+ + S-Adenosyl-homocysteine + Q | cytosol | 2.1.1.64 | GJPNBCKF_00955 | -
rxn03391_c0: rxn03391 | S-Adenosyl-L-methionine + 2-Hexaprenyl-6-methoxy-1,4-benzoquinone → H+ + S-Adenosyl-homocysteine + 2-Hexaprenyl-3-methyl-6-methoxy-1,4-benzoquinone | cytosol | 2.1.1.201 | GJPNBCKF_03113 | -
rxn03397_c0 | S-Adenosyl-L-methionine + 2-Octaprenyl-6-methoxy-1,4-benzoquinone → H+ + S-Adenosyl-homocysteine + 2-Octaprenyl-3-methyl-6-methoxy-1,4-benzoquinone | cytosol | 2.1.1.201 | GJPNBCKF_03113 | -
rxn03894_c0: rxn03894 | 4-Hydroxybenzoate + all-trans-Hexaprenyl diphosphate → PPi + H+ + 3-Hexaprenyl-4-hydroxybenzoate | cytosol | 2.5.1.39 | GJPNBCKF_01729 | -
rxn05034_c0: solanesyl-diphosphate:4-hydroxybenzoate nonaprenyltransferase | 4-Hydroxybenzoate + Solanesyl diphosphate → PPi + H+ + Nonaprenyl-4-hydroxybenzoate | cytosol | 2.5.1.39 | GJPNBCKF_01729 | -
rxn09039_c0: 2-Octaprenyl-6-methoxy-benzoquinol methylase | S-Adenosyl-L-methionine + 2-Octaprenyl-6-methoxy-1,4-benzoquinol → H+ + S-Adenosyl-homocysteine + 2-Octaprenyl3-methyl-6-methoxy- 1,4-benzoquinol | cytosol | 2.1.1.201 | GJPNBCKF_03113 | -
rxn10785_c0: (2E,6E)-farnesyl-diphosphate:isopentenyl-diphosphate farnesyltranstransferase (adding 7 isopentenyl units) | 7 Isopentenyldiphosphate + Farnesyldiphosphate → 7 PPi + 7 H+ + all trans Decaprenyl diphosphate | cytosol | 2.5.1.91 | GJPNBCKF_01994 | -
rxn15783_c0: R08774 | S-Adenosyl-L-methionine + 2-Polyprenyl-6-methoxy-1,4-benzoquinone → H+ + S-Adenosyl-homocysteine + 2-Polyprenyl-3-methyl-6-methoxy-1,4-benzoquinone | cytosol | 2.1.1.201 | GJPNBCKF_03113 | -